Butanoate metabolism - Streptococcus agalactiae COH1
KEGG pathway sagt00650
Organism: Streptococcus agalactiae COH1 (Prokaryotes > Bacteria > Bacilli > Streptococcus)
Projected from a reference pathway through KEGG orthologs, so not all of it need apply to this organism.
Class: Metabolism > Carbohydrate metabolism

Reactions
  Acetyl-CoA <=> Acetoacetyl-CoA. 2 Acetyl-CoA <=> CoA + Acetoacetyl-CoA (R00238, EC 2.3.1.9). Catalysed by acetyl-CoA C-acetyltransferase: GBSCOH1_0450.
  Acetoacetyl-CoA + Acetyl-CoA => (S)-3-Hydroxy-3-methylglutaryl-CoA. (S)-3-Hydroxy-3-methylglutaryl-CoA + CoA <=> Acetyl-CoA + H2O + Acetoacetyl-CoA (R01978, EC 2.3.3.10). Catalysed by hydroxymethylglutaryl-CoA synthase: GBSCOH1_1176.
  Succinate semialdehyde => Succinate. Succinate semialdehyde + NAD+ + H2O <=> Succinate + NADH + H+ (R00713, EC 1.2.1.16). Catalysed by succinate-semialdehyde dehydrogenase / glutarate-semialdehyde dehydrogenase: GBSCOH1_1031.
  Succinate semialdehyde => Succinate. Succinate semialdehyde + NADP+ + H2O <=> Succinate + NADPH + H+ (R00714, EC 1.2.1.16, 1.2.1.79). Catalysed by succinate-semialdehyde dehydrogenase / glutarate-semialdehyde dehydrogenase: GBSCOH1_1031.
  Propan-2-ol <=> Acetone. Propan-2-ol + NAD+ <=> Acetone + NADH + H+ (R10703, EC 1.1.1.-). Catalysed by alcohol dehydrogenase: GBSCOH1_1485.
  Pyruvate => Acetyl-CoA. Acetyl-CoA + Formate <=> CoA + Pyruvate (R00212, EC 2.3.1.54). Catalysed by formate C-acetyltransferase: GBSCOH1_1574.
  Pyruvate => (S)-2-Acetolactate. (S)-2-Acetolactate + CO2 <=> 2 Pyruvate (R00226, EC 2.2.1.6). Catalysed by acetolactate synthase I/II/III large subunit: GBSCOH1_1098.
  (S)-2-Acetolactate => (R)-Acetoin. (S)-2-Acetolactate <=> (R)-Acetoin + CO2 (R02948, EC 4.1.1.5). Catalysed by acetolactate decarboxylase: GBSCOH1_1097.
  (R)-Acetoin <=> (R,R)-Butane-2,3-diol. (R,R)-Butane-2,3-diol + NAD+ <=> (R)-Acetoin + NADH + H+ (R02946, EC 1.1.1.4). Catalysed by meso-butanediol dehydrogenase / (S,S)-butanediol dehydrogenase / diacetyl reductase: GBSCOH1_0509.
  Diacetyl => (R)-Acetoin. (R)-Acetoin + NAD+ <=> Diacetyl + NADH + H+ (R02855, EC 1.1.1.303). Catalysed by meso-butanediol dehydrogenase / (S,S)-butanediol dehydrogenase / diacetyl reductase: GBSCOH1_0509.
  Diacetyl => (S)-Acetoin. Diacetyl + NADH + H+ <=> (S)-Acetoin + NAD+ (R09078, EC 1.1.1.304). Catalysed by meso-butanediol dehydrogenase / (S,S)-butanediol dehydrogenase / diacetyl reductase: GBSCOH1_0509.
  (S)-Acetoin <=> (S,S)-Butane-2,3-diol. (S,S)-Butane-2,3-diol + NAD+ <=> (S)-Acetoin + NADH + H+ (R03707, EC 1.1.1.76). Catalysed by meso-butanediol dehydrogenase / (S,S)-butanediol dehydrogenase / diacetyl reductase: GBSCOH1_0509.
  Butanal => Butanoyl-CoA. Butanal + CoA + NAD+ <=> Butanoyl-CoA + NADH + H+ (R01172, EC 1.2.1.10). Catalysed by acetaldehyde dehydrogenase / alcohol dehydrogenase: GBSCOH1_0053.
  (S)-3-Hydroxybutanoyl-CoA <=> Acetoacetyl-CoA. (S)-3-Hydroxybutanoyl-CoA + NAD+ <=> Acetoacetyl-CoA + NADH + H+ (R01975, EC 1.1.1.35). Catalysed by 3-hydroxyacyl-CoA dehydrogenase: GBSCOH1_1524.
  meso-2,3-Butanediol <=> (R)-Acetoin. meso-2,3-Butanediol + NAD+ <=> (R)-Acetoin + NADH + H+ (R10505, EC 1.1.1.-). Catalysed by meso-butanediol dehydrogenase / (S,S)-butanediol dehydrogenase / diacetyl reductase: GBSCOH1_0509.

Compounds on the reference map, across all species
Pyruvate; Acetyl-CoA; L-Glutamate; 2-Oxoglutarate; Succinate; Succinyl-CoA; Fumarate; Methanol; Butanoyl-CoA; Acetoacetate; Acetone; Succinate semialdehyde; Butanoic acid; Acetoacetyl-CoA; 4-Aminobutanoate; (S)-3-Hydroxy-3-methylglutaryl-CoA; (R)-Malate; Diacetyl; (R)-Acetoin; Crotonoyl-CoA; 4-Hydroxybutanoic acid; (R)-3-Hydroxybutanoate; (S)-3-Hydroxybutanoyl-CoA; Maleic acid; Butanal; (S)-Acetoin; Propan-2-ol; Vinylacetyl-CoA; Glutaconyl-1-CoA; Butanoylphosphate; 2-Hydroxyglutarate; (R,R)-Butane-2,3-diol; (S,S)-Butane-2,3-diol; 2-Hydroxyglutaryl-CoA; (R)-3-Hydroxybutanoyl-CoA; (R)-3-((R)-3-Hydroxybutanoyloxy)butanoate; (S)-2-Acetolactate; 1-Butanol; Poly-beta-hydroxybutyrate; 3-Butynoate; 3-Butyn-1-al; 3-Butyn-1-ol; 4-Hydroxybutyryl-CoA; Methyl acetate; meso-2,3-Butanediol; Propane; Butane

Related pathways
  Glycolysis / Gluconeogenesis; Citrate cycle (TCA cycle); Alanine, aspartate and glutamate metabolism; Arginine and proline metabolism; Pyruvate metabolism; Vitamin B6 metabolism
